photosynthetic 3-hydroxybutanoate biosynthesis (engineered) in an organism or community that the file does not name
Subsystem of Generated by homology with MetaCyc database (JunGeng/Microbiota-D3), a genome-scale metabolic model of an organism or community that the file does not name. It holds 3 reactions and 4 genes.

1. 2,3-bisphosphoglycerate-independent phosphoglycerate mutase;2,3-bisphosphoglycerate-dependent phosphoglycerate mutase;cofactor-independent phosphoglycerate mutase (3PGAREARR-RXN), EC 5.4.2.12
   2-phospho-D-glycerate ⇌ 3-phospho-D-glycerate  (system)
   Genes: YP_007823905.1

2. enolase;phosphoglycerate enolase;phosphopyruvate hydratase (2PGADEHYDRAT-RXN), EC 4.2.1.11
   2-phospho-D-glycerate ⇌ phosphoenolpyruvate + H2O  (system)
   Genes: YP_007822669.1

3. pyruvate kinase (PEPDEPHOS-RXN), EC 2.7.1.40
   ADP + phosphoenolpyruvate + H+ → ATP + pyruvate  (system)
   Genes: YP_007822537.1 or YP_007823547.1